Valine, leucine and isoleucine biosynthesis in Gardnerella vaginalis
Subsystem of 2702.176 (emmamglass/bacterialvaginosis_interactions), a genome-scale metabolic model of Gardnerella vaginalis. It holds 3 reactions and 3 genes.
The model file names no subsystems; reactions are grouped by the subsystem or pathway that their identifiers have in BiGG, VMH, KEGG or MetaCyc, so a group may be only a fragment of its pathway.
Gene identifiers with a prefix, such as gvg:HMPREF0421_20798, appear to be sequence matches in KEGG and can belong to other species.

- Pyruvate + L-Valine <=> L-Alanine + 3-Methyl-2-oxobutanoate in the cytosol. Valine--Pyruvate Aminotransferase (EC 2.6.1.66), encoded by gvg:HMPREF0421_20798 or gvh:HMPREF9231_0108.
- Pyruvate + H+ + 2-Oxobutyrate <=> CO2 + 2-Aceto-2-hydroxybutanoate in the cytosol. Acetolactate Synthase (EC 2.2.1.6), encoded by gvg:HMPREF0421_20896.
- 2 Pyruvate + H+ => CO2 + (2S)-2-hydroxy-2-methyl-3-oxobutanoate in the cytosol. (S)-2-acetolactate pyruvate-lyase (carboxylating) (EC 2.2.1.6, 4.1.3.18), encoded by gvg:HMPREF0421_20896.